One subsystem of AGORA2 Staphylococcus epidermidis RP62A, a genome-scale metabolic model of Staphylococcus epidermidis RP62A, version 2.01: 160 reactions and 130 genes.

reaction | equation | compartment | EC | gene rule | PMID
2-Oxobutanoate transport via proton symport, reversible | 2-Oxobutanoate [extracellular space] + H+ [extracellular space] <=> 2-Oxobutanoate [cytosol] + H+ [cytosol] | several | - | - | -
Acetaldehyde Reversible Transport | Acetaldehyde [extracellular space] <=> Acetaldehyde [cytosol] | several | - | - | -
N-Acetyl-D-glucosamine transport via PEP:Pyr PTS | N-acetyl-D-glucosamine [extracellular space] + Phosphoenolpyruvate [cytosol] => N-acetyl-D-glucosamine 6-phosphate(2-) [cytosol] + Pyruvate [cytosol] | several | 2.7.1.69 | SERP_RS06375 and unknown gene and SERP_RS06375 and SERP_RS03405 | -
R acetoin diffusion | (R)-Acetoin [extracellular space] <=> (R)-Acetoin [cytosol] | several | - | - | -
acetate transporter | Acetate [extracellular space] <=> Acetate [cytosol] | several | - | - | -
Adenosine Transport Cnt3 | Adenosine [extracellular space] + H+ [extracellular space] <=> Adenosine [cytosol] + H+ [cytosol] | several | - | SERP_RS01000 | -
Adenosylcobalamin transport via ABC system | Adenosylcobalamin [extracellular space] + ATP [cytosol] + H2O [cytosol] => Adenosylcobalamin [cytosol] + ADP [cytosol] + H+ [cytosol] + phosphate [cytosol] | several | - | 176279.9.1733_55.peg or 176279.9.253_55.peg | -
2-oxoglutarate reversible transport via symport | 2-Oxoglutarate [extracellular space] + H+ [extracellular space] <=> 2-Oxoglutarate [cytosol] + H+ [cytosol] | several | - | SERP_RS11440 | -
L-alanyl-L-aspartate transport via ABC system | L-alanyl-L-aspartate [extracellular space] + ATP [cytosol] + H2O [cytosol] => ADP [cytosol] + L-alanyl-L-aspartate [cytosol] + H+ [cytosol] + phosphate [cytosol] | several | - | SERP_RS02935 or SERP_RS02925 or SERP_RS02930 or SERP_RS11655 or SERP_RS02940 | -
L-alanyl-L-glutamine transport via ABC system | L-alanyl-L-glutamine [extracellular space] + ATP [cytosol] + H2O [cytosol] => ADP [cytosol] + L-alanyl-L-glutamine [cytosol] + H+ [cytosol] + phosphate [cytosol] | several | - | SERP_RS02935 or SERP_RS02925 or SERP_RS02930 or SERP_RS11655 or SERP_RS02940 | -
L-alanyl-L-glutamate transport via ABC system | L-alanyl-L-glutamate [extracellular space] + ATP [cytosol] + H2O [cytosol] => ADP [cytosol] + L-alanyl-L-glutamate [cytosol] + H+ [cytosol] + phosphate [cytosol] | several | - | SERP_RS02935 or SERP_RS02925 or SERP_RS02930 or SERP_RS11655 or SERP_RS02940 | -
L-alanylglycine transport via ABC system | L-alanylglycine [extracellular space] + ATP [cytosol] + H2O [cytosol] => ADP [cytosol] + L-alanylglycine [cytosol] + H+ [cytosol] + phosphate [cytosol] | several | - | SERP_RS02935 or SERP_RS02925 or SERP_RS02930 or SERP_RS11655 or SERP_RS02940 | -
L-alanyl-L-histidine transport via ABC system | L-alanyl-L-histidine [extracellular space] + ATP [cytosol] + H2O [cytosol] => ADP [cytosol] + L-alanyl-L-histidine [cytosol] + H+ [cytosol] + phosphate [cytosol] | several | - | SERP_RS02935 or SERP_RS02925 or SERP_RS02930 or SERP_RS11655 or SERP_RS02940 | -
L-alanyl-L-leucine transport via ABC system | L-alanyl-L-leucine [extracellular space] + ATP [cytosol] + H2O [cytosol] => ADP [cytosol] + L-alanyl-L-leucine [cytosol] + H+ [cytosol] + phosphate [cytosol] | several | - | SERP_RS02935 or SERP_RS02925 or SERP_RS02930 or SERP_RS11655 or SERP_RS02940 | -
Transport of Alanine via Pat4 | L-alanine [extracellular space] <=> L-alanine [cytosol] | several | - | 176279.9.1228.peg or 176279.9.1965.peg or 176279.9.2083.peg | -
L-alanyl-L-threonine transport via ABC system | L-alanyl-L-threonine [extracellular space] + ATP [cytosol] + H2O [cytosol] => ADP [cytosol] + L-alanyl-L-threonine [cytosol] + H+ [cytosol] + phosphate [cytosol] | several | - | SERP_RS02935 or SERP_RS02925 or SERP_RS02930 or SERP_RS11655 or SERP_RS02940 | -
L-alanine transport in via proton symport | L-alanine [extracellular space] + H+ [extracellular space] => L-alanine [cytosol] + H+ [cytosol] | several | - | SERP_RS04655 | -
arbutin transport via PEP:Pyr PTS | Arbutin [extracellular space] + Phosphoenolpyruvate [cytosol] => Arbutin 6-phosphate [cytosol] + Pyruvate [cytosol] | several | - | unknown genes and SERP_RS03405 and unknown genes | -
arsenobetaine transport in via ABC system | Arsenobetaine [extracellular space] + ATP [cytosol] + H2O [cytosol] => ADP [cytosol] + Arsenobetaine [cytosol] + H+ [cytosol] + phosphate [cytosol] | several | - | SERP_RS02050 and unknown genes | -
arsenobetaine transport in via proton symport | Arsenobetaine [extracellular space] + H+ [extracellular space] <=> Arsenobetaine [cytosol] + H+ [cytosol] | several | - | SERP_RS11405 or SERP_RS04620 | -
arsenite transport via diffusion | arsenite [extracellular space] <=> arsenite [cytosol] | several | - | SERP_RS11925 or SERP_RS01245 | -
Arsenate transport via permease | arsenate [extracellular space] <=> arsenate [cytosol] | several | - | SERP_RS01245 or SERP_RS11925 | -
L-aspartate reversible transport via proton symport | L-aspartate [extracellular space] + H+ [extracellular space] <=> L-aspartate [cytosol] + H+ [cytosol] | several | - | SERP_RS09855 | -
Benzamide transport via proton symport | Benzamide [extracellular space] + H+ [extracellular space] <=> Benzamide [cytosol] + H+ [cytosol] | several | - | - | -
beta-glucuronidase reaction product export Benzoate | benzoate [cytosol] => benzoate [extracellular space] | several | - | - | -
Calcium transport via proton antiport, irreversible | calcium(2+) [extracellular space] + H+ [cytosol] => calcium(2+) [cytosol] + H+ [extracellular space] | several | - | - | -
cadmium transport out via ABC system | ATP [cytosol] + Cadmium [cytosol] + H2O [cytosol] => ADP [cytosol] + Cadmium [extracellular space] + H+ [cytosol] + phosphate [cytosol] | several | 3.6.3.3, 3.6.3.46 | SERP_RS11960 | -
L-cysteinylglycine transport via ABC system | ATP [cytosol] + L-cysteinylglycine [extracellular space] + H2O [cytosol] => ADP [cytosol] + L-cysteinylglycine [cytosol] + H+ [cytosol] + phosphate [cytosol] | several | - | SERP_RS02935 or SERP_RS02925 or SERP_RS02930 or SERP_RS11655 or SERP_RS02940 | -
choline transport via ABC system | ATP [cytosol] + Choline [extracellular space] + H2O [cytosol] => ADP [cytosol] + Choline [cytosol] + H+ [cytosol] + phosphate [cytosol] | several | - | ((SERP_RS11580 or SERP_RS10105) and (SERP_RS10100 or SERP_RS11575) and (SERP_RS11570 or SERP_RS10095) and (SERP_RS11585 or SERP_RS10110)) or SERP_RS02055 | -
choline transport via proton symport, reversible | Choline [extracellular space] + H+ [extracellular space] <=> Choline [cytosol] + H+ [cytosol] | several | - | SERP_RS10800 | -
Choline ABC transport | ATP [cytosol] + Choline sulfate [extracellular space] + H2O [cytosol] => ADP [cytosol] + Choline sulfate [cytosol] + H+ [cytosol] + phosphate [cytosol] | several | - | (SERP_RS11570 or SERP_RS10095) and (SERP_RS10110 or SERP_RS11585) and (SERP_RS10105 or SERP_RS11580) and (SERP_RS10100 or SERP_RS11575) | -
CO2 Transporter via Diffusion | CO2 [extracellular space] <=> CO2 [cytosol] | several | - | - | -
cobalt transport in/out via permease (no H+) | Co2+ [cytosol] <=> Co2+ [extracellular space] | several | - | SERP_RS09825 or SERP_RS09675 | -
L-carnitine transport via ABC system | ATP [cytosol] + L-Carnitine [extracellular space] + H2O [cytosol] => ADP [cytosol] + L-Carnitine [cytosol] + H+ [cytosol] + phosphate [cytosol] | several | - | (SERP_RS10095 or SERP_RS11570) and (SERP_RS10110 or SERP_RS11585) and (SERP_RS11575 or SERP_RS10100) and (SERP_RS10105 or SERP_RS11580) | -
Crotono-betaine ABC transport | ATP [cytosol] + crotonobetaine [extracellular space] + H2O [cytosol] => ADP [cytosol] + crotonobetaine [cytosol] + H+ [cytosol] + phosphate [cytosol] | several | - | SERP_RS02050 and unknown genes | -
L-cysteine reversible transport via proton symport | L-cysteine [extracellular space] + H+ [extracellular space] <=> L-cysteine [cytosol] + H+ [cytosol] | several | - | - | -
Cytidine Transport in via Proton Symport, Reversible | Cytidine [extracellular space] + H+ [extracellular space] <=> Cytidine [cytosol] + H+ [cytosol] | several | - | SERP_RS01000 | -
diacetyl transport out via proton antiport | Diacetyl [cytosol] + H+ [extracellular space] => Diacetyl [extracellular space] + H+ [cytosol] | several | - | - | -
deoxyadenosine transport in via proton symport reversible | 2-deoxyadenosine [extracellular space] + H+ [extracellular space] <=> 2-deoxyadenosine [cytosol] + H+ [cytosol] | several | - | unknown gene and SERP_RS01000 | -
D-Alanine Transport via Proton Symport | D-alanine [extracellular space] + H+ [extracellular space] <=> D-alanine [cytosol] + H+ [cytosol] | several | - | (SERP_RS10625 or SERP_RS10045 or SERP_RS06230 or EQW00_RS02040 [WP_001830673.1]) or SERP_RS04655 or (unknown gene and (SERP_RS10045 or SERP_RS10625 or SERP_RS06230 or EQW00_RS02040 [WP_001830673.1])) | -
deoxycytidine transport in via proton symport reversible | Deoxycytidine [extracellular space] + H+ [extracellular space] <=> Deoxycytidine [cytosol] + H+ [cytosol] | several | - | SERP_RS01000 | -
Gemcitabine (2,2-difluorodeoxycytidine) Purine nucleoside ABC transporter | ATP [cytosol] + Gemcitabine [extracellular space] + H2O [cytosol] => ADP [cytosol] + Gemcitabine [cytosol] + H+ [cytosol] + phosphate [cytosol] | several | - | - | -
2,2-Difluorodeoxyuridine export | 2,2-Difluorodeoxyuridine [cytosol] => 2,2-Difluorodeoxyuridine [extracellular space] | several | - | - | -
deoxyguanosine transport in via proton symport | Deoxyguanosine [extracellular space] + H+ [extracellular space] => Deoxyguanosine [cytosol] + H+ [cytosol] | several | - | SERP_RS01000 | -
deoxyinosine transport in via proton symport | Deoxyinosine [extracellular space] + H+ [extracellular space] => Deoxyinosine [cytosol] + H+ [cytosol] | several | - | SERP_RS01000 | -
Deoxyribose transport via ABC system | ATP [cytosol] + 2-deoxy-D-ribose [extracellular space] + H2O [cytosol] => ADP [cytosol] + 2-deoxy-D-ribose [cytosol] + H+ [cytosol] + phosphate [cytosol] | several | - | unknown genes and SERP_RS10425 | -
d_Serine transport via proton symport | H+ [extracellular space] + D-serine [extracellular space] <=> H+ [cytosol] + D-serine [cytosol] | several | - | EQW00_RS02040 [WP_001830673.1] or SERP_RS10625 or SERP_RS06230 or SERP_RS10045 | -
deoxyuridine transport in via proton symport | Deoxyuridine [extracellular space] + H+ [extracellular space] => Deoxyuridine [cytosol] + H+ [cytosol] | several | - | SERP_RS01000 | -
D-Lactate Transport via Proton Symport | H+ [extracellular space] + D-lactate [extracellular space] <=> H+ [cytosol] + D-lactate [cytosol] | several | - | - | -
ethanol reversible transport via proton symport | Ethanol [extracellular space] + H+ [extracellular space] <=> Ethanol [cytosol] + H+ [cytosol] | several | - | - | -
iron (II) transport via ABC system | ATP [cytosol] + Fe2+ [extracellular space] + H2O [cytosol] => ADP [cytosol] + Fe2+ [cytosol] + H+ [cytosol] + phosphate [cytosol] | several | - | SERP_RS11715 or (WP_002456696.1 or SERP_RS10555) | -
iron (III) transport via ABC system | ATP [cytosol] + Fe3+ [extracellular space] + H2O [cytosol] => ADP [cytosol] + Fe3+ [cytosol] + H+ [cytosol] + phosphate [cytosol] | several | 3.6.3.30 | - | -
Ferrichrome transport via ABC module | ATP [cytosol] + Ferrichrome [extracellular space] + H2O [cytosol] => ADP [cytosol] + Ferrichrome [cytosol] + H+ [cytosol] + phosphate [cytosol] | several | - | (SERP_RS02125 and SERP_RS02130 and (SERP_RS02115 or SERP_RS02120)) or (SERP_RS08910 and SERP_RS08915) or SERP_RS08920 | -
iron (III) dicitrate transport via ABC system | ATP [cytosol] + 2 Citrate [extracellular space] + Fe3+ [extracellular space] + H2O [cytosol] => ADP [cytosol] + 2 Citrate [cytosol] + Fe3+ [cytosol] + H+ [cytosol] + phosphate [cytosol] | several | - | SERP_RS01510 | -
formate transport in via proton symport | Formate [extracellular space] + H+ [extracellular space] <=> Formate [cytosol] + H+ [cytosol] | several | - | SERP_RS09950 | -
D-fructose transport via PEP:Pyr PTS | D-Fructose [extracellular space] + Phosphoenolpyruvate [cytosol] => D-Fructose 1-phosphate [cytosol] + Pyruvate [cytosol] | several | - | SERP_RS01920 and SERP_RS01920 and SERP_RS01920 and unknown gene and SERP_RS03405 | -
Galactitol transport via PEP:Pyr PTS | galactitol [extracellular space] + Phosphoenolpyruvate [cytosol] => Galactitol 1-phosphate [cytosol] + Pyruvate [cytosol] | several | - | unknown gene and SERP_RS03405 and unknown genes | -
D-glucosamine transport via PEP:Pyr PTS | D-Glucosamine [extracellular space] + Phosphoenolpyruvate [cytosol] => D-Glucosamine 6-phosphate [cytosol] + Pyruvate [cytosol] | several | - | unknown gene and SERP_RS03405 | -
gbbtn[c] ABC transport | ATP [cytosol] + gamma-butyrobetaine [extracellular space] + H2O [cytosol] => ADP [cytosol] + gamma-butyrobetaine [cytosol] + H+ [cytosol] + phosphate [cytosol] | several | - | SERP_RS02050 and unknown genes | -
Glycoaldehydye reversible transport | glycolaldehyde [extracellular space] <=> glycolaldehyde [cytosol] | several | - | - | -
D-gluconate transport via proton symport, reversible | D-gluconate [extracellular space] + H+ [extracellular space] <=> D-gluconate [cytosol] + H+ [cytosol] | several | - | SERP_RS10235 | -
D-glucose transport via ABC system | ATP [cytosol] + D-glucose [extracellular space] + H2O [cytosol] => ADP [cytosol] + D-glucose [cytosol] + H+ [cytosol] + phosphate [cytosol] | several | 3.6.3.17 | - | -
D-glucose transport via PEP:Pyr PTS | D-glucose [extracellular space] + Phosphoenolpyruvate [cytosol] => D-Glucose 6-phosphate [cytosol] + Pyruvate [cytosol] | several | - | (SERP_RS10495 and SERP_RS10495 and (SERP_RS04980 or SERP_RS10495)) or (SERP_RS10495 and SERP_RS10495 and SERP_RS03405 and (SERP_RS10495 or SERP_RS04980) and unknown gene) | -
L-glutamine transport via ABC system | ATP [cytosol] + L-glutamine [extracellular space] + H2O [cytosol] => ADP [cytosol] + L-glutamine [cytosol] + H+ [cytosol] + phosphate [cytosol] | several | 3.6.3.21 | 176279.9.1363_24.peg | -
L-glutamate transport via ABC system | ATP [cytosol] + L-glutamate [extracellular space] + H2O [cytosol] => ADP [cytosol] + L-glutamate [cytosol] + H+ [cytosol] + phosphate [cytosol] | several | 3.6.3.21 | SERP_RS06915 | -
L-glutamate transport via proton symport, reversible | L-glutamate [extracellular space] + H+ [extracellular space] <=> L-glutamate [cytosol] + H+ [cytosol] | several | - | SERP_RS09855 | -
Glycyl-L-asparagine transport via ABC system | ATP [cytosol] + Glycyl-L-asparagine [extracellular space] + H2O [cytosol] => ADP [cytosol] + Glycyl-L-asparagine [cytosol] + H+ [cytosol] + phosphate [cytosol] | several | - | SERP_RS02935 or SERP_RS02925 or SERP_RS02930 or SERP_RS11655 or SERP_RS02940 | -
Glycyl-L-aspartate transport via ABC system | ATP [cytosol] + Glycyl-L-aspartate [extracellular space] + H2O [cytosol] => ADP [cytosol] + Glycyl-L-aspartate [cytosol] + H+ [cytosol] + phosphate [cytosol] | several | - | SERP_RS02935 or SERP_RS02925 or SERP_RS02930 or SERP_RS11655 or SERP_RS02940 | -
Glycine betaine transport via ABC system | ATP [cytosol] + glycine betaine [extracellular space] + H2O [cytosol] => ADP [cytosol] + glycine betaine [cytosol] + H+ [cytosol] + phosphate [cytosol] | several | - | (unknown gene and SERP_RS02050 and unknown gene) or SERP_RS02050 | -
Glycine betaine transport via proton symport, reversible | glycine betaine [extracellular space] + H+ [extracellular space] <=> glycine betaine [cytosol] + H+ [cytosol] | several | - | SERP_RS11405 or SERP_RS04620 | -
glycerol-3-phosphate transport in via proton symport irreversible | Glycerol 3-phosphate [extracellular space] + H+ [extracellular space] => Glycerol 3-phosphate [cytosol] + H+ [cytosol] | several | - | SERP_RS10250 or glpT [WP_001831473.1] | -
Gly-Cys ABC transporter | ATP [cytosol] + Gly-Cys [extracellular space] + H2O [cytosol] => ADP [cytosol] + Gly-Cys [cytosol] + H+ [cytosol] + phosphate [cytosol] | several | - | SERP_RS02935 or SERP_RS02925 or SERP_RS02930 or SERP_RS11655 or SERP_RS02940 | -
Glycerol Transport via Channel | Glycerol [cytosol] <=> Glycerol [extracellular space] | several | - | SERP_RS04360 | -
Glycyl-L-glutamine transport via ABC system | ATP [cytosol] + Glycyl-L-glutamine [extracellular space] + H2O [cytosol] => ADP [cytosol] + Glycyl-L-glutamine [cytosol] + H+ [cytosol] + phosphate [cytosol] | several | - | SERP_RS02935 or SERP_RS02925 or SERP_RS02930 or SERP_RS11655 or SERP_RS02940 | -
Glycyl-L-glutamate transport via ABC system | ATP [cytosol] + Glycyl-L-glutamate [extracellular space] + H2O [cytosol] => ADP [cytosol] + Glycyl-L-glutamate [cytosol] + H+ [cytosol] + phosphate [cytosol] | several | - | SERP_RS02935 or SERP_RS02925 or SERP_RS02930 or SERP_RS11655 or SERP_RS02940 | -
Transport of Glycylleucine by the Apical Pept1 Amino Acid Transporters | Glycylleucine [extracellular space] + H+ [extracellular space] => Glycylleucine [cytosol] + H+ [cytosol] | several | - | SERP_RS02935 or SERP_RS02925 or SERP_RS02930 or SERP_RS11655 or SERP_RS02940 | -
Glycyl-L-methionine transport via ABC system | ATP [cytosol] + Glycyl-L-methionine [extracellular space] + H2O [cytosol] => ADP [cytosol] + Glycyl-L-methionine [cytosol] + H+ [cytosol] + phosphate [cytosol] | several | - | SERP_RS02935 or SERP_RS02925 or SERP_RS02930 or SERP_RS11655 or SERP_RS02940 | -
Glycyl-L-phenylalanine transport via ABC system | ATP [cytosol] + Glycylphenylalanine [extracellular space] + H2O [cytosol] => ADP [cytosol] + Glycylphenylalanine [cytosol] + H+ [cytosol] + phosphate [cytosol] | several | - | SERP_RS02935 or SERP_RS02925 or SERP_RS02930 or SERP_RS11655 or SERP_RS02940 | -
Glycyl-L-proline transport via ABC system | ATP [cytosol] + Glycylproline [extracellular space] + H2O [cytosol] => ADP [cytosol] + Glycylproline [cytosol] + H+ [cytosol] + phosphate [cytosol] | several | - | SERP_RS02935 or SERP_RS02925 or SERP_RS02930 or SERP_RS11655 or SERP_RS02940 | -
Glycyl-L-tyrosine transport via ABC system | ATP [cytosol] + Glycyl-L-tyrosine [extracellular space] + H2O [cytosol] => ADP [cytosol] + Glycyl-L-tyrosine [cytosol] + H+ [cytosol] + phosphate [cytosol] | several | - | SERP_RS02935 or SERP_RS02925 or SERP_RS02930 or SERP_RS11655 or SERP_RS02940 | -
Glycine Reversible Transport via Proton Symport | Glycine [extracellular space] + H+ [extracellular space] <=> Glycine [cytosol] + H+ [cytosol] | several | - | 176279.9.1228_7.peg or 176279.9.1965_7.peg or 176279.9.2083_7.peg | -
H2O Transport via Diffusion | H2O [extracellular space] <=> H2O [cytosol] | several | - | - | -
Heme transport via ABC system | ATP [cytosol] + H2O [cytosol] + Protoheme [extracellular space] => ADP [cytosol] + H+ [cytosol] + Protoheme [cytosol] + phosphate [cytosol] | several | 3.6.3.41 | SERP_RS08920 and SERP_RS08910 and SERP_RS08915 | -
Mercury (Hg+2) ABC transporter | ATP [cytosol] + H2O [cytosol] + Hg2+ [cytosol] => ADP [cytosol] + H+ [cytosol] + Hg2+ [extracellular space] + phosphate [cytosol] | several | - | SERP_RS11960 | -
Transport of L-Histidine by Y+ Transporter | L-histidine [cytosol] <=> L-histidine [extracellular space] | several | - | 176279.9.1857_16.peg | -
Hydroxymethylpyrimidine transport via ABC | 4-Amino-5-hydroxymethyl-2-methylpyrimidine [extracellular space] + ATP [cytosol] + H2O [cytosol] => 4-Amino-5-hydroxymethyl-2-methylpyrimidine [cytosol] + ADP [cytosol] + H+ [cytosol] + phosphate [cytosol] | several | - | 176279.9.640_28.peg | -
L-isoleucine reversible transport via proton symport | H+ [extracellular space] + L-isoleucine [extracellular space] <=> H+ [cytosol] + L-isoleucine [cytosol] | several | - | SERP_RS04890 or SERP_RS01685 or SERP_RS11610 | -
Transport of L-Isoleucine  via Sodium Symport | L-isoleucine [extracellular space] + Sodium [extracellular space] => L-isoleucine [cytosol] + Sodium [cytosol] | several | - | 176279.9.2295_27.peg | -
Indole-3-pyruvate decarboxylase | H+ + Indolepyruvate <=> CO2 + indol-3-ylacetaldehyde | cytosol | 4.1.1.43, 4.1.1.74 | SERP_RS11060 | -
Inosine Transport in via Proton Symport, Reversible | H+ [extracellular space] + Inosine [extracellular space] <=> H+ [cytosol] + Inosine [cytosol] | several | - | SERP_RS01000 | -
Lactose transport via PEP:Pyr PTS | Lactose [extracellular space] + Phosphoenolpyruvate [cytosol] => Lactose 6-phosphate [cytosol] + Pyruvate [cytosol] | several | 2.8.3.1 | SERP_RS08985 or SERP_RS08990 or SERP_RS08985 | -
L-leucine reversible transport via proton symport | H+ [extracellular space] + L-leucine [extracellular space] <=> H+ [cytosol] + L-leucine [cytosol] | several | - | SERP_RS01685 or SERP_RS11610 or SERP_RS04890 | -
Transport of L-Leucine via Sodium Symport | L-leucine [extracellular space] + Sodium [extracellular space] => L-leucine [cytosol] + Sodium [cytosol] | several | - | 176279.9.2295_27.peg | -
L-Lactate Reversible Transport via Proton Symport | H+ [extracellular space] + L-lactate [extracellular space] <=> H+ [cytosol] + L-lactate [cytosol] | several | - | EQW00_RS02930 [WP_001831564.1] or SERP_RS09765 | -
na1[c]/malate symporter | L-malate [extracellular space] + Sodium [extracellular space] <=> L-malate [cytosol] + Sodium [cytosol] | several | - | SERP_RS11440 | -
L-malate reversible transport via proton symport | H+ [extracellular space] + L-malate [extracellular space] <=> H+ [cytosol] + L-malate [cytosol] | several | - | SERP_RS11440 | -
maltose transport via ABC system | ATP [cytosol] + H2O [cytosol] + Maltose [extracellular space] => ADP [cytosol] + H+ [cytosol] + Maltose [cytosol] + phosphate [cytosol] | several | 3.6.3.19 | - | -
maltose transport via PEP:Pyr PTS | Maltose [extracellular space] + Phosphoenolpyruvate [cytosol] => Maltose 6-phosphate [cytosol] + Pyruvate [cytosol] | several | - | SERP_RS03405 and unknown genes | -
mannose transport via ABC transporter | ATP [cytosol] + H2O [cytosol] + D-Mannose [extracellular space] => ADP [cytosol] + H+ [cytosol] + D-Mannose [cytosol] + phosphate [cytosol] | several | - | - | -
D-mannose transport via PEP:Pyr PTS | D-Mannose [extracellular space] + Phosphoenolpyruvate [cytosol] => D-Mannose 6-phosphate [cytosol] + Pyruvate [cytosol] | several | - | SERP_RS03405 and SERP_RS11135 and SERP_RS11135 and unknown gene and SERP_RS11135 | -
L-methionyl-L-alanine transport via ABC system | ATP [cytosol] + H2O [cytosol] + L-methionyl-L-alanine [extracellular space] => ADP [cytosol] + H+ [cytosol] + L-methionyl-L-alanine [cytosol] + phosphate [cytosol] | several | - | SERP_RS02935 or SERP_RS02925 or SERP_RS02930 or SERP_RS11655 or SERP_RS02940 | -
D-methionine transport via ABC system | ATP [cytosol] + H2O [cytosol] + D-Methionine [extracellular space] => ADP [cytosol] + H+ [cytosol] + D-Methionine [cytosol] + phosphate [cytosol] | several | - | (SERP_RS02530 or SERP_RS00605) and unknown gene and (EQW00_RS09615 [WP_002438990.1] or SERP_RS02535 or SERP_RS00610 or gmpC [WP_002456836.1]) | -
L-methionine S-oxide transport via ABC system | ATP [cytosol] + H2O [cytosol] + L-Methionine Sulfoxide [extracellular space] => ADP [cytosol] + H+ [cytosol] + L-Methionine Sulfoxide [cytosol] + phosphate [cytosol] | several | - | unknown gene and (SERP_RS02535 or SERP_RS00610 or gmpC [WP_002456836.1] or EQW00_RS09615 [WP_002438990.1]) and (SERP_RS00605 or SERP_RS02530) | -
L-methionine R-oxide transport via ABC system | ATP [cytosol] + H2O [cytosol] + L-methionine-R-sulfoxide [extracellular space] => ADP [cytosol] + H+ [cytosol] + L-methionine-R-sulfoxide [cytosol] + phosphate [cytosol] | several | - | (SERP_RS00610 or gmpC [WP_002456836.1] or SERP_RS02535 or EQW00_RS09615 [WP_002438990.1]) and unknown gene and (SERP_RS00605 or SERP_RS02530) | -
L-methionine reversible transport via proton symport | H+ [extracellular space] + L-methionine [extracellular space] <=> H+ [cytosol] + L-methionine [cytosol] | several | - | 176279.9.1869.peg | -
Menaquinone Secretion/ Uptake (Menaquinone 8) | Menaquinone 8 [cytosol] <=> Menaquinone 8 [extracellular space] | several | - | - | -
mannitol transport via PEP:Pyr PTS | D-Mannitol [extracellular space] + Phosphoenolpyruvate [cytosol] => D-Mannitol 1-phosphate [cytosol] + Pyruvate [cytosol] | several | - | unknown genes and SERP_RS03405 | -
manganese transport via ABC system | ATP [cytosol] + H2O [cytosol] + Mn2+ [extracellular space] => ADP [cytosol] + H+ [cytosol] + Mn2+ [cytosol] + phosphate [cytosol] | several | 3.6.3.35 | SERP_RS01615 and SERP_RS01610 and SERP_RS01605 and unknown gene | -
manganese transport in via proton symport | H+ [extracellular space] + Mn2+ [extracellular space] => H+ [cytosol] + Mn2+ [cytosol] | several | - | SERP_RS03510 | -
Menaquinone 7 secretion | Menaquinone 7 [cytosol] => Menaquinone 7 [extracellular space] | several | - | - | -
Nicotinic acid transport by proton symport reversible | H+ [cytosol] + Nicotinate [cytosol] <=> H+ [extracellular space] + Nicotinate [extracellular space] | several | - | - | -
sodium transport out via proton antiport | H+ [extracellular space] + Sodium [cytosol] => H+ [cytosol] + Sodium [extracellular space] | several | - | SERP_RS10330 or (SERP_RS01600 or SERP_RS03015) or ((SERP_RS01600 or SERP_RS03015) and (SERP_RS09430 or nhaC [WP_001832636.1])) | -
Transport of Ammonium ion | Ammonium [extracellular space] <=> Ammonium [cytosol] | several | 3.2.1.18 | - | -
nitrate transport in via nitrite antiport | Nitrite [cytosol] + Nitrate [extracellular space] => Nitrite [extracellular space] + Nitrate [cytosol] | several | - | 176279.9.1928_15.peg | -
O2 transport in via diffusion | O2 [extracellular space] => O2 [cytosol] | several | - | - | -
Oxalate secretion by diffusion | oxalate(2-) [cytosol] => oxalate(2-) [extracellular space] | several | - | - | -
Lead (Pb+2) ABC transporter | ATP [cytosol] + H2O [cytosol] + Lead [cytosol] => ADP [cytosol] + H+ [cytosol] + Lead [extracellular space] + phosphate [cytosol] | several | - | SERP_RS11960 | -
pimelate transport via diffusion, reversible | Pimelate [extracellular space] <=> Pimelate [cytosol] | several | - | - | -
phosphate transport via ABC system | ATP [cytosol] + H2O [cytosol] + phosphate [extracellular space] => ADP [cytosol] + H+ [cytosol] + 2 phosphate [cytosol] | several | 3.6.3.27 | SERP_RS04795 and SERP_RS04800 and SERP_RS04810 and SERP_RS04805 | -
Transport of Orthophosphate | H+ [extracellular space] + phosphate [extracellular space] <=> H+ [cytosol] + phosphate [cytosol] | several | 3.2.1.18 | SERP_RS01730 | -
Pantothenate sodium symporter | Sodium [extracellular space] + (R)-Pantothenate [extracellular space] => Sodium [cytosol] + (R)-Pantothenate [cytosol] | several | - | 176279.9.1408_1.peg | -
Diphosphate export via proton symport | H+ [cytosol] + Diphosphate [cytosol] => H+ [extracellular space] + Diphosphate [extracellular space] | several | - | SERP_RS01730 | -
Transport of Proline via Pat4 | L-proline [extracellular space] <=> L-proline [cytosol] | several | - | SERP_RS01310 | -
L proline transport in via proton symport | H+ [extracellular space] + L-proline [extracellular space] => H+ [cytosol] + L-proline [cytosol] | several | - | SERP_RS01310 | -
Na+/Proline-L Symporter | Sodium [extracellular space] + L-proline [extracellular space] => Sodium [cytosol] + L-proline [cytosol] | several | - | SERP_RS07280 | -
Putrescine-ABC transport | ATP [cytosol] + H2O [cytosol] + Putrescine [extracellular space] => ADP [cytosol] + H+ [cytosol] + phosphate [cytosol] + Putrescine [cytosol] | several | 3.6.3.31 | unknown gene and SERP_RS03480 and SERP_RS03490 and SERP_RS03495 and unknown genes and SERP_RS03485 | -
Pyridoxal transport via ECF transporter | ATP [cytosol] + H2O [cytosol] + Pyridoxal [extracellular space] => ADP [cytosol] + H+ [cytosol] + phosphate [cytosol] + Pyridoxal [cytosol] | several | - | - | -
riboflavin transport in via proton symport reversible | H+ [extracellular space] + Riboflavin [extracellular space] <=> H+ [cytosol] + Riboflavin [cytosol] | several | - | SERP_RS05250 | -
salicin transport via PEP:Pyr PTS | Phosphoenolpyruvate [cytosol] + Salicin [extracellular space] => Pyruvate [cytosol] + Salicin 6-phosphate [cytosol] | several | - | unknown genes and SERP_RS03405 | -
D sorbitol transport via PEPPyr PTS | Phosphoenolpyruvate [cytosol] + D-glucitol [extracellular space] => Pyruvate [cytosol] + D-Sorbitol 6-phosphate [cytosol] | several | - | SERP_RS03405 and unknown genes | -
L-serine reversible transport via proton symport | H+ [extracellular space] + L-serine [extracellular space] <=> H+ [cytosol] + L-serine [cytosol] | several | - | SERP_RS06230 or SERP_RS10625 or SERP_RS10045 or EQW00_RS02040 [WP_001830673.1] | -
Siroheme transport via ABC system | ATP [cytosol] + H2O [cytosol] + Siroheme [extracellular space] => ADP [cytosol] + H+ [cytosol] + phosphate [cytosol] + Siroheme [cytosol] | several | - | - | -
sulfate transport in via proton symport | H+ [extracellular space] + sulfate [extracellular space] <=> H+ [cytosol] + sulfate [cytosol] | several | - | SERP_RS00130 or WP_000229535.1 | -
spermidine transport via ABC system | ATP [cytosol] + H2O [cytosol] + Spermidine [extracellular space] => ADP [cytosol] + H+ [cytosol] + phosphate [cytosol] + Spermidine [cytosol] | several | 3.6.3.31 | unknown genes and SERP_RS03495 and SERP_RS03485 and SERP_RS03480 and SERP_RS03490 and unknown gene | -
succinate transport via proton symport | H+ [extracellular space] + Succinate [extracellular space] <=> H+ [cytosol] + Succinate [cytosol] | several | - | - | -
sucrose transport via PEP:Pyr PTS | Phosphoenolpyruvate [cytosol] + Sucrose [extracellular space] => Pyruvate [cytosol] + Sucrose 6-phosphate [cytosol] | several | 2.7.1.69 | SERP_RS09830 and unknown gene and SERP_RS09830 and SERP_RS03405 | -
Thymidine Transport in via Proton Symport Reversible | H+ [extracellular space] + Thymidine [extracellular space] <=> H+ [cytosol] + Thymidine [cytosol] | several | - | SERP_RS01000 | -
thiamine transport via ABC system | ATP [cytosol] + H2O [cytosol] + Thiamin [extracellular space] => ADP [cytosol] + H+ [cytosol] + phosphate [cytosol] + Thiamin [cytosol] | several | - | 176279.9.2262_23.peg | -
L-threonine reversible transport via proton symport | H+ [extracellular space] + L-threonine [extracellular space] <=> H+ [cytosol] + L-threonine [cytosol] | several | - | - | -
trehalose transport via PEP:Pyr PTS | Phosphoenolpyruvate [cytosol] + Trehalose [extracellular space] => Pyruvate [cytosol] + alpha,alpha-Trehalose 6-phosphate [cytosol] | several | 2.7.1.69 | SERP_RS03405 and unknown genes | -
uracil transport in via proton symport | H+ [extracellular space] + uracil [extracellular space] => H+ [cytosol] + uracil [cytosol] | several | - | SERP_RS03870 | -
Urea Transport via Facilitate Diffusion | Urea [extracellular space] <=> Urea [cytosol] | several | - | SERP_RS09365 | -
Uridine Transport in via Proton Symport Reversible | H+ [extracellular space] + Uridine [extracellular space] <=> H+ [cytosol] + Uridine [cytosol] | several | - | SERP_RS01000 | -
L-valine reversible transport via proton symport | H+ [extracellular space] + L-valine [extracellular space] <=> H+ [cytosol] + L-valine [cytosol] | several | - | SERP_RS04890 or SERP_RS11610 or SERP_RS01685 | -
L-Valine Transport in via Sodium Symport | Sodium [extracellular space] + L-valine [extracellular space] => Sodium [cytosol] + L-valine [cytosol] | several | - | 176279.9.2295_27.peg | -
xanthine transport in via proton symport | H+ [extracellular space] + Xanthine [extracellular space] => H+ [cytosol] + Xanthine [cytosol] | several | - | 176279.9.62.peg | -
zinc transport via ABC system | ATP [cytosol] + H2O [cytosol] + Zinc [extracellular space] => ADP [cytosol] + H+ [cytosol] + phosphate [cytosol] + Zinc [cytosol] | several | 3.6.3.5 | SERP_RS05570 and (SERP_RS11705 or SERP_RS10345) and SERP_RS05575 | -
Major Facilitator (Mfs) Tcdb:2.A.18.6.3 | L-glutamate [extracellular space] + Sodium [extracellular space] => L-glutamate [cytosol] + Sodium [cytosol] | several | - | gltS [WP_001831403.1] or SERP_RS09665 | -
Y+Lat2 Utilized Transport | L-arginine [extracellular space] + Ornithine [cytosol] <=> L-arginine [cytosol] + Ornithine [extracellular space] | several | - | 176279.9.2185.peg or 176279.9.2285.peg or 176279.9.2414.peg | -
Major Facilitator(MFS) TCDB:2.A.1.14.6 | Chloride [extracellular space] <=> Chloride [cytosol] | several | - | - | -
Copper transport via ABC system | ATP [cytosol] + Cu2+ [extracellular space] + H2O [cytosol] => ADP [cytosol] + Cu2+ [cytosol] + H+ [cytosol] + phosphate [cytosol] | several | 3.6.3.4 | SERP_RS10580 or SERP_RS11960 or WP_002486025.1 | -
Copper export via ATPase | ATP [cytosol] + Cu2+ [cytosol] + H2O [cytosol] => ADP [cytosol] + Cu2+ [extracellular space] + H+ [cytosol] + phosphate [cytosol] | several | 3.6.3, 3.6.3.4 | SERP_RS11960 or WP_002486025.1 or SERP_RS10580 | -
H+/K+ Gastric/Non-Gastric P-ATPase And ABC ATPase | ATP [cytosol] + H2O [cytosol] + potassium [extracellular space] => ADP [cytosol] + H+ [extracellular space] + potassium [cytosol] + phosphate [cytosol] | several | 3.6.3.10, 3.6.3.12 | SERP_RS12175 or SERP_RS12180 or SERP_RS12170 | -
potassium transport via uniport reversible (facilitated diffusion) | potassium [extracellular space] <=> potassium [cytosol] | several | - | - | -
potassium proton antiporter irreversible | H+ [extracellular space] + potassium [cytosol] => H+ [cytosol] + potassium [extracellular space] | several | - | SERP_RS03425 | -
ammonium transport out via K+ antiport | potassium [cytosol] + Ammonium [extracellular space] => potassium [extracellular space] + Ammonium [cytosol] | several | - | SERP_RS07550 | -
magnesium transport via ABC system | ATP [cytosol] + H2O [cytosol] + magnesium [extracellular space] => ADP [cytosol] + H+ [cytosol] + magnesium [cytosol] + phosphate [cytosol] | several | 3.6.3.2 | - | -
magnesium transport in/out via permease (no H+) | magnesium [cytosol] <=> magnesium [extracellular space] | several | - | WP_002475133.1 or (SERP_RS09675 or SERP_RS09825) | -
D-ribose transport out via ABC system | ATP [cytosol] + H2O [cytosol] + D-ribose [cytosol] => ADP [cytosol] + H+ [cytosol] + phosphate [cytosol] + D-ribose [extracellular space] | several | - | unknown genes and SERP_RS10425 | -
D-ribose transport via ABC system | ATP [cytosol] + H2O [cytosol] + D-ribose [extracellular space] => ADP [cytosol] + H+ [cytosol] + phosphate [cytosol] + D-ribose [cytosol] | several | 3.6.3.17 | (SERP_RS10425 and unknown genes or SERP_RS10430 | -

Subsystem: Transport, extracellular